One subsystem of 1114_or_mb1_mdr_rdr_dp_mb2_lib_bz_fix (JorgeAEP/JorgeEspejel_MasterThesis), a genome-scale metabolic model of an organism or community that the file does not name: 6 reactions and 1 gene.
The model file names no subsystems; reactions are grouped by the subsystem or pathway that their identifiers have in BiGG, VMH, KEGG or MetaCyc, so a group may be only a fragment of its pathway.

reaction | equation | compartment | EC | gene rule | PMID
ABG4t2 | 4-aminobenzoate-glutamate [extracellular space] + H+ [extracellular space] -> 4-aminobenzoate-glutamate [cytosol] + H+ [cytosol] | several | - | - | -
CAt6 | Calcium [cytosol] + Sodium [extracellular space] <-> Calcium [extracellular space] + Sodium [cytosol] | several | - | - | -
CELBt2 | Cellobiose [extracellular space] + H+ [extracellular space] -> Cellobiose [cytosol] + H+ [cytosol] | several | - | OCMEHE_01127 | -
GALt2_3 | Beta D-Galactose [extracellular space] + H+ [extracellular space] -> Beta D-Galactose [cytosol] + H+ [cytosol] | several | - | OCMEHE_01127 | -
GLCAt2 | Alpha D-glucose [extracellular space] + H+ [extracellular space] -> Alpha D-glucose [cytosol] + H+ [cytosol] | several | - | OCMEHE_01127 | -
D sorbitol transport in via proton symport | H+ [extracellular space] + D-Sorbitol [extracellular space] -> H+ [cytosol] + D-Sorbitol [cytosol] | several | - | OCMEHE_01127 | -

Subsystem: Secondary transporters